One subsystem of GCF_001425355 (apachecolab/GEM-Generation-Pipeline), a genome-scale metabolic model of an organism or community that the file does not name: 2 reactions.
The model file names no subsystems; reactions are grouped by the subsystem or pathway that their identifiers have in BiGG, VMH, KEGG or MetaCyc, so a group may be only a fragment of its pathway.

- 2,3-Dihydroxybenzoate [cytosol] + H+ [cytosol] → 2,3-dihydroxybenzoate [extracellular space]. DH23t, no gene assigned.
Boundary reactions, extracellular space, leaves the system: Acetamide.

Subsystem: Transport of unknown mechanism